Achromobacter xylosoxidans GCA_001299055.1 (cristalzucsd/Achromobacter_xylosoxidans): genome-scale metabolic model of Achromobacter xylosoxidans
File GCA_001299055.mat in the GitHub repository cristalzucsd/Achromobacter_xylosoxidans.

The model has 2111 reactions, 1763 metabolites and 1173 genes. Metabolites by compartment: cytoplasm 1010, periplasm 391, extracellular 362.
The model file names no subsystems; reactions are grouped by the subsystem or pathway that their identifiers have in BiGG, VMH, KEGG or MetaCyc, so a group may be only a fragment of its pathway.

Subsystems (reactions, genes):
- Exchange and demand reactions: 356, 0
- Transport, Inner Membrane: 246, 212
- Cofactor and Prosthetic Group Biosynthesis: 187, 155
- Alternate Carbon Metabolism: 169, 153
- Glycerophospholipid metabolism: 159, 31
- Nucleotide Salvage Pathway: 126, 58
- Cell Envelope Biosynthesis: 114, 67
- Transport, Outer Membrane Porin: 91, 37
- Inorganic Ion Transport and Metabolism: 78, 57
- Membrane Lipid Metabolism: 43, 40
- Lipopolysaccharide Biosynthesis / Recycling: 41, 34
- Transport: 40, 3
- Arginine and proline metabolism: 35, 32
- Murein Recycling: 32, 25
- Oxidative Phosphorylation: 30, 71
- Transport, Outer Membrane: 30, 14
- Purine and Pyrimidine Biosynthesis: 27, 22
- Tyrosine, Tryptophan, and Phenylalanine Metabolism: 22, 38
- Glycolysis / Gluconeogenesis: 19, 23
- Threonine and Lysine Metabolism: 19, 23
- Reactions with no subsystem: 19, 9
- Glycine and Serine Metabolism: 18, 31
- Methionine Metabolism: 18, 21
- Nitrogen metabolism: 17, 18
- Valine, leucine, and isoleucine metabolism: 16, 20
- Histidine metabolism: 14, 18
- Murein Biosynthesis: 14, 11
- Cysteine Metabolism: 13, 30
- Citric Acid Cycle: 11, 23
- Pentose phosphate pathway: 11, 11
- Pyruvate metabolism: 10, 12
- Alanine and Aspartate Metabolism: 9, 8
- Anaplerotic Reactions: 8, 10
- Folate Metabolism: 8, 18
- Metabolite Repair: 8, 2
- Methylglyoxal Metabolism: 6, 8
- Glutamate metabolism: 6, 12
- Intracellular demand: 6, 0
- Glyoxylate Metabolism: 5, 5
- Tyrosine metabolism: 4, 4
- Amino Acid Metabolism: 4, 0
- Valine, leucine and isoleucine degradation: 3, 7
- ROS Detoxification: 2, 5
- Alternate Carbon: 2, 1
- Biomass and maintenance functions: 2, 2
- Butanoate metabolism: 1, 2
- Nucleotides and nucleic acids: 1, 1
- Glycine, serine and threonine metabolism: 1, 1
- Alternate Carbon and Nitrogen source, Amines and Polyamines Metabolism: 1, 1
- Sulfite metabolism: 1, 2
- Other Amino Acid Metabolism: 1, 3
- Selenoamino acid metabolism: 1, 1
- Cofactor and Prosthetic Group Metabolism: 1, 7
- Iron uptake and metabolism: 1, 1
- Benzoate degradation: 1, 9
- Glutathione metabolism: 1, 1
- Terpenoid backbone biosynthesis: 1, 1
- Riboflavin metabolism: 1, 1

Biomass reaction E. coli biomass objective function (iML1515) - core - with 75.37 GAM estimate: 0.000714625 10-Formyltetrahydrofolate [cytoplasm] + 0.000714625 Pyridoxal 5'-phosphate [cytoplasm] + 0.000492846 Two disacharide linked murein units, tripeptide crosslinked tetrapeptide (A2pm->D-ala) (middle of chain) [periplasm] + 0.192098 L-Threonine [cytoplasm] + 0.000714625 Reduced glutathione [cytoplasm] + 0.000714625 Thiamine diphosphate [cytoplasm] + 0.000255337 Nickel [cytoplasm] + 0.000546247 Manganese [cytoplasm] + 2.24322e-05 Molybdopterin guanine dinucleotide [cytoplasm] + 0.000714625 Siroheme [cytoplasm] + 0.279582 L-Serine [cytoplasm] + 0.176177 CTP [cytoplasm] + 0.000894083 Acetyl-CoA [cytoplasm] + 0.237993 L-Arginine [cytoplasm] + 0.315858 L-Aspartate [cytoplasm] + 0.00109567 Two linked disacharide tripeptide murein units (uncrosslinked, middle of chain) [periplasm] + 0.000714625 5-Methyltetrahydrofolate [cytoplasm] + 0.00586762 Nicotinamide adenine dinucleotide [cytoplasm] + 0.00685773 Magnesium [cytoplasm] + 0.438244 L-Methionine [cytoplasm] + 0.010287 Ammonium [cytoplasm] + 0.000714625 Chorismate [cytoplasm] + 0.000269566 Zinc [cytoplasm] + 0.000714625 Ubiquinol-8 [cytoplasm] + 0.550902 L-Tyrosine [cytoplasm] + 0.0116256 L-Cysteine [cytoplasm] + 0.000714625 S-Adenosyl-L-methionine [cytoplasm] + 0.280834 L-Tryptophan [cytoplasm] + 0.111063 L-Lysine [cytoplasm] + 75.4606 ATP [cytoplasm] + 0.000714625 5,6,7,8-Tetrahydrofolate [cytoplasm] + 0.0197853 DTTP [cytoplasm] + 0.126409 Phosphatidylethanolamine (dihexadecanoyl, n-C16:0) [periplasm] + 0.0303372 Phosphatidylglycerol (dihexadecanoyl, n-C16:0) [periplasm] + 0.302691 Glycogen [cytoplasm] + 0.0417704 DCTP [cytoplasm] + 0.00842653 Cardiolipin (tetrahexadecanoyl, n-C16:0) [periplasm] + 0.000282021 Cardiolipin (tetraoctadec-11-enoyl, n-C18:1) [periplasm] + 0.00423127 Phosphatidylethanolamine (dioctadec-11-enoyl, n-C18:1) [periplasm] + 1.97629e-05 Co2+ [cytoplasm] + 0.0834495 UTP [cytoplasm] + 0.154303 Potassium [cytoplasm] + 0.00530832 Fe2+ [cytoplasm] + 0.0197611 DATP [cytoplasm] + 0.00143246 Nicotinamide adenine dinucleotide phosphate [cytoplasm] + 0.169985 L-Glutamate [cytoplasm] + 0.385286 L-Isoleucine [cytoplasm] + 0.000714625 Heme O [cytoplasm] + 0.00438347 Two linked disacharide tetrapeptide murein units (uncrosslinked, middle of chain) [periplasm] + 0.0839953 L-Glutamine [cytoplasm] + 0.00101551 Phosphatidylglycerol (dioctadec-11-enoyl, n-C18:1) [periplasm] + 0.00617235 Iron (Fe3+) [cytoplasm] + 2.24322e-05 Molybdopterin cytosine dinucleotide [cytoplasm] + 0.166992 L-Alanine [cytoplasm] + 0.537977 L-Phenylalanine [cytoplasm] + 0.000714625 5,10-Methylenetetrahydrofolate [cytoplasm] + 0.000560476 Copper [cytoplasm] + 0.000176253 Undecaprenyl diphosphate [cytoplasm] + 0.0152015 KDO(2)-lipid IV(A) [extracellular] + 70.457 H2O [cytoplasm] + 0.00411464 Calcium [cytoplasm] + 0.0813022 Glycine [cytoplasm] + 9.93425e-05 Malonyl CoA [cytoplasm] + 0.00443805 Two disacharide linked murein units, tetrapeptide corsslinked tetrapeptide (A2pm->D-ala) (middle of chain) [periplasm] + 0.00411464 Chloride [cytoplasm] + 0.00802618 Phosphatidylethanolamine (dihexadec-9enoyl, n-C16:1) [periplasm] + 0.00822014 L-Histidine [cytoplasm] + 2.05534e-05 [2Fe-2S] iron-sulfur cluster [cytoplasm] + 0.000714625 Riboflavin [cytoplasm] + 0.00192628 Phosphatidylglycerol (dihexadec-9-enoyl, n-C16:1) [periplasm] + 0.00342926 Sulfate [cytoplasm] + 0.106617 Putrescine [cytoplasm] + 0.17603 GTP [cytoplasm] + 6.4092e-06 Biotin [cytoplasm] + 0.000714625 Protoheme [cytoplasm] + 0.00107354 Nicotinamide adenine dinucleotide phosphate - reduced [cytoplasm] + 0.241178 L-Valine [cytoplasm] + 0.319096 L-Proline [cytoplasm] + 5.53361e-06 Molybdate [cytoplasm] + 0.000205534 [4Fe-4S] iron-sulfur cluster [cytoplasm] + 0.000144207 Nicotinamide adenine dinucleotide - reduced [cytoplasm] + 0.00184585 Coenzyme A [cytoplasm] + 0.192098 L-Asparagine [cytoplasm] + 0.315858 L-Leucine [cytoplasm] + 0.00054824 Three disacharide linked murein units (tetrapeptide crosslinked tetrapeptide (A2pm->D-ala) & tetrapeptide corsslinked tetrapeptide (A2pm->D-ala)) (middle of chain) [periplasm] + 0.0417354 DGTP [cytoplasm] + 0.000714625 Flavin adenine dinucleotide oxidized [cytoplasm] + 0.000314051 Succinyl-CoA [cytoplasm] + 0.000535079 Cardiolipin (tetrahexadec-9-enoyl, n-C16:1) [periplasm] => 75.3772 H+ [cytoplasm] + 75.3772 ADP [cytoplasm] + 75.3741 Phosphate [cytoplasm] + 0.642056 Diphosphate [cytoplasm]

Biomass reaction E. coli biomass objective function (iML1515) - WT - with 75.37 GAM estimate: 0.000223 10-Formyltetrahydrofolate [cytoplasm] + 0.000223 Pyridoxal 5'-phosphate [cytoplasm] + 0.000605 Two disacharide linked murein units, tripeptide crosslinked tetrapeptide (A2pm->D-ala) (middle of chain) [periplasm] + 0.246506 L-Threonine [cytoplasm] + 0.000223 Adenosylcobalamin [cytoplasm] + 0.000223 Reduced glutathione [cytoplasm] + 0.000223 Thiamine diphosphate [cytoplasm] + 0.000307 Nickel [cytoplasm] + 0.000658 Manganese [cytoplasm] + 7e-06 Molybdopterin guanine dinucleotide [cytoplasm] + 0.000223 Siroheme [cytoplasm] + 0.209684 L-Serine [cytoplasm] + 0.129799 CTP [cytoplasm] + 0.000279 Acetyl-CoA [cytoplasm] + 0.28742 L-Arginine [cytoplasm] + 0.234232 L-Aspartate [cytoplasm] + 0.001345 Two linked disacharide tripeptide murein units (uncrosslinked, middle of chain) [periplasm] + 0.000223 5-Methyltetrahydrofolate [cytoplasm] + 0.001787 Nicotinamide adenine dinucleotide [cytoplasm] + 0.008253 Magnesium [cytoplasm] + 0.149336 L-Methionine [cytoplasm] + 0.012379 Ammonium [cytoplasm] + 0.000223 Chorismate [cytoplasm] + 0.000324 Zinc [cytoplasm] + 0.000223 Ubiquinol-8 [cytoplasm] + 0.133993 L-Tyrosine [cytoplasm] + 0.088988 L-Cysteine [cytoplasm] + 0.000223 S-Adenosyl-L-methionine [cytoplasm] + 0.055234 L-Tryptophan [cytoplasm] + 0.333448 L-Lysine [cytoplasm] + 75.5522 ATP [cytoplasm] + 0.000223 5,6,7,8-Tetrahydrofolate [cytoplasm] + 0.024805 DTTP [cytoplasm] + 0.044164 Phosphatidylethanolamine (dihexadecanoyl, n-C16:0) [periplasm] + 0.010599 Phosphatidylglycerol (dihexadecanoyl, n-C16:0) [periplasm] + 0.154187 Glycogen [cytoplasm] + 0.025612 DCTP [cytoplasm] + 0.002944 Cardiolipin (tetrahexadecanoyl, n-C16:0) [periplasm] + 0.00118 Cardiolipin (tetraoctadec-11-enoyl, n-C18:1) [periplasm] + 0.008151 Core oligosaccharide lipid A [extracellular] + 0.017704 Phosphatidylethanolamine (dioctadec-11-enoyl, n-C18:1) [periplasm] + 2.4e-05 Co2+ [cytoplasm] + 0.140101 UTP [cytoplasm] + 0.18569 Potassium [cytoplasm] + 0.006388 Fe2+ [cytoplasm] + 0.024805 DATP [cytoplasm] + 0.000112 Nicotinamide adenine dinucleotide phosphate [cytoplasm] + 0.255712 L-Glutamate [cytoplasm] + 0.006744 Spermidine [cytoplasm] + 0.282306 L-Isoleucine [cytoplasm] + 0.000223 Heme O [cytoplasm] + 0.005381 Two linked disacharide tetrapeptide murein units (uncrosslinked, middle of chain) [periplasm] + 0.255712 L-Glutamine [cytoplasm] + 0.004249 Phosphatidylglycerol (dioctadec-11-enoyl, n-C18:1) [periplasm] + 0.007428 Iron (Fe3+) [cytoplasm] + 7e-06 Molybdopterin cytosine dinucleotide [cytoplasm] + 0.499149 L-Alanine [cytoplasm] + 0.180021 L-Phenylalanine [cytoplasm] + 0.000223 5,10-Methylenetetrahydrofolate [cytoplasm] + 0.000223 2-Demethylmenaquinol 8 [cytoplasm] + 0.000674 Copper [cytoplasm] + 3e-06 Lipoate (protein bound) [cytoplasm] + 5.5e-05 Undecaprenyl diphosphate [cytoplasm] + 70.0288 H2O [cytoplasm] + 0.004952 Calcium [cytoplasm] + 0.595297 Glycine [cytoplasm] + 3.1e-05 Malonyl CoA [cytoplasm] + 0.005448 Two disacharide linked murein units, tetrapeptide corsslinked tetrapeptide (A2pm->D-ala) (middle of chain) [periplasm] + 0.000223 Menaquinol 8 [cytoplasm] + 0.004952 Chloride [cytoplasm] + 0.03435 Phosphatidylethanolamine (dihexadec-9enoyl, n-C16:1) [periplasm] + 0.092056 L-Histidine [cytoplasm] + 2.5e-05 [2Fe-2S] iron-sulfur cluster [cytoplasm] + 0.000223 Riboflavin [cytoplasm] + 0.008244 Phosphatidylglycerol (dihexadec-9-enoyl, n-C16:1) [periplasm] + 0.004126 Sulfate [cytoplasm] + 0.03327 Putrescine [cytoplasm] + 0.209121 GTP [cytoplasm] + 2e-06 Biotin [cytoplasm] + 0.000223 Protoheme [cytoplasm] + 0.000335 Nicotinamide adenine dinucleotide phosphate - reduced [cytoplasm] + 0.411184 L-Valine [cytoplasm] + 0.214798 L-Proline [cytoplasm] + 7e-06 Molybdate [cytoplasm] + 0.000248 [4Fe-4S] iron-sulfur cluster [cytoplasm] + 4.5e-05 Nicotinamide adenine dinucleotide - reduced [cytoplasm] + 0.000168 Coenzyme A [cytoplasm] + 0.234232 L-Asparagine [cytoplasm] + 0.437778 L-Leucine [cytoplasm] + 0.000223 Enterochelin [cytoplasm] + 0.000673 Three disacharide linked murein units (tetrapeptide crosslinked tetrapeptide (A2pm->D-ala) & tetrapeptide corsslinked tetrapeptide (A2pm->D-ala)) (middle of chain) [periplasm] + 0.025612 DGTP [cytoplasm] + 0.000223 Flavin adenine dinucleotide oxidized [cytoplasm] + 9.8e-05 Succinyl-CoA [cytoplasm] + 0.00229 Cardiolipin (tetrahexadec-9-enoyl, n-C16:1) [periplasm] => 75.3772 H+ [cytoplasm] + 75.3772 ADP [cytoplasm] + 75.3732 Phosphate [cytoplasm] + 0.749831 Diphosphate [cytoplasm]